CS_bin_19_pep (JianfengLiu1/Biohydrogen_GEMs_iMeta): Heavy Metal Tolerance
Organism: an organism or community that the file does not name
3 reactions and 2 genes.
The model file names no subsystems; reactions are grouped by the subsystem or pathway that their identifiers have in BiGG, VMH, KEGG or MetaCyc, so a group may be only a fragment of its pathway.

reaction | equation | compartment | EC | gene rule | PMID
Copper  Cu2  transport out via proton antiport  periplasm | Copper [cytosol] + H+ [periplasm] + Potassium [periplasm] → Copper [periplasm] + H+ [cytosol] + Potassium [cytosol] | several | - | CS_bin_19_GM000561 | -
Zinc  Zn2  transport out via proton antiport  cytosolexternal | H+ [periplasm] + Zinc [cytosol] → H+ [cytosol] + Zinc [extracellular space] | several | - | CS_bin_19_GM001471 | -
Zinc  Zn2  transport out via proton antiport  periplasmexternal | H+ [periplasm] + Zinc [periplasm] → H+ [cytosol] + Zinc [extracellular space] | several | - | CS_bin_19_GM001471 | -